A KEGG organism pathway
Organism: Pezoporus occidentalis (night parrot) (Eukaryotes > Animals > Birds > Psittaciformes)
The steps and any description are KEGG's general ones. This genome's genes are matched to them by orthology.
Only part of this genome's gene assignments is listed here.

## Reaction sequence 1
Step 1: Glycerone phosphate <=> D-Glyceraldehyde 3-phosphate. D-Glyceraldehyde 3-phosphate <=> Glycerone phosphate (R01015, EC 5.3.1.1). Catalysed by triosephosphate isomerase (TIM): TPI1 (134163187).
Step 2: D-Glyceraldehyde 3-phosphate <=> 3-Phospho-D-glyceroyl phosphate. D-Glyceraldehyde 3-phosphate + Orthophosphate + NAD+ <=> 3-Phospho-D-glyceroyl phosphate + NADH + H+ (R01061, EC 1.2.1.12). Catalysed by glyceraldehyde 3-phosphate dehydrogenase (phosphorylating): GAPDH (134162892).
Step 3: 3-Phospho-D-glyceroyl phosphate <=> 3-Phospho-D-glycerate. ATP + 3-Phospho-D-glycerate <=> ADP + 3-Phospho-D-glyceroyl phosphate (R01512, EC 2.7.2.3). Catalysed by phosphoglycerate kinase: PGK1 (134174767).
Step 4: 3-Phospho-D-glycerate <=> 2-Phospho-D-glycerate. 2-Phospho-D-glycerate <=> 3-Phospho-D-glycerate (R01518, EC 5.4.2.11). Catalysed by 2,3-bisphosphoglycerate-dependent phosphoglycerate mutase: PGAM1 (134159486).
Step 5: 2-Phospho-D-glycerate <=> Phosphoenolpyruvate. 2-Phospho-D-glycerate <=> Phosphoenolpyruvate + H2O (R00658, EC 4.2.1.11). Catalysed by enolase 4: ENO4 (134172300).
Step 6: Phosphoenolpyruvate => Pyruvate. ATP + Pyruvate <=> ADP + Phosphoenolpyruvate (R00200, EC 2.7.1.40). Catalysed by pyruvate kinase: PKM (134160259).

## Reaction sequence 2 (genes listed for only part of it)
Step 1: Oxaloacetate + Acetyl-CoA <=> Citrate. Reaction R00351.
Step 2: Citrate => Isocitrate. Citrate <=> cis-Aconitate + H2O (R01325, EC 4.2.1.3). Catalysed by aconitate hydratase: ACO1 (134156434), ACO2 (134166531). Then: Isocitrate <=> cis-Aconitate + H2O (R01900, EC 4.2.1.3). Catalysed by aconitate hydratase: ACO1, ACO2. Alternatively: Citrate <=> Isocitrate (R01324, EC 4.2.1.3). Catalysed by aconitate hydratase: ACO1, ACO2.
Step 3: Isocitrate => 2-Oxoglutarate. Isocitrate + NADP+ <=> Oxalosuccinate + NADPH + H+ (R01899, EC 1.1.1.42). Catalysed by isocitrate dehydrogenase: IDH1 (134175153), IDH2 (134176066). Then: Oxalosuccinate <=> 2-Oxoglutarate + CO2 (R00268, EC 1.1.1.42). Catalysed by isocitrate dehydrogenase: IDH1, IDH2. Alternatively: Isocitrate + NADP+ <=> 2-Oxoglutarate + CO2 + NADPH + H+ (R00267, EC 1.1.1.42). Catalysed by isocitrate dehydrogenase: IDH1, IDH2. Alternatively: Isocitrate + NAD+ <=> 2-Oxoglutarate + CO2 + NADH + H+ (R00709, EC 1.1.1.41). Catalysed by isocitrate dehydrogenase (NAD+): IDH3A (134167228), IDH3B (134172449).

## Reaction sequence 3 (genes listed for only part of it)
Step 1: alpha-D-Glucose => alpha-D-Glucose 6-phosphate. ATP + alpha-D-Glucose <=> ADP + alpha-D-Glucose 6-phosphate (R01786, EC 2.7.1.2). Catalysed by glucokinase: GCK (134171766).
Step 2: alpha-D-Glucose 6-phosphate <=> D-Fructose 6-phosphate. Reaction R13199.
Step 3: D-Fructose 6-phosphate => D-Fructose 1,6-bisphosphate. ATP + D-Fructose 6-phosphate <=> ADP + D-Fructose 1,6-bisphosphate (R00756, EC 2.7.1.11). Catalysed by 6-phosphofructokinase 1: PFKL (134157473), PFKP (134165108), PFKM (134168950).
Step 4: D-Fructose 1,6-bisphosphate <=> Glycerone phosphate + D-Glyceraldehyde 3-phosphate (R01068, EC 4.1.2.13). Catalysed by fructose-bisphosphate aldolase, class I: ALDOB (134167384), ALDOC (134169391).
Step 5: Glycerone phosphate <=> D-Glyceraldehyde 3-phosphate. Reaction R01015 (TPI1), as in step 1 of reaction sequence 1.
Step 6: D-Glyceraldehyde 3-phosphate <=> 3-Phospho-D-glyceroyl phosphate. Reaction R01061 (GAPDH), as in step 2 of reaction sequence 1.
Step 7: 3-Phospho-D-glyceroyl phosphate <=> 3-Phospho-D-glycerate. Reaction R01512 (PGK1), as in step 3 of reaction sequence 1.
Step 8: 3-Phospho-D-glycerate <=> 2-Phospho-D-glycerate. Reaction R01518 (PGAM1), as in step 4 of reaction sequence 1.
Step 9: 2-Phospho-D-glycerate <=> Phosphoenolpyruvate. Reaction R00658 (ENO4), as in step 5 of reaction sequence 1.
Step 10: Phosphoenolpyruvate => Pyruvate. Reaction R00200 (PKM), as in step 6 of reaction sequence 1.

## Reaction sequence 4 (genes listed for only part of it)
Step 1: Acetyl-CoA + Oxaloacetate <=> Citrate. Reaction R00351.
Step 2: Citrate => Isocitrate. Reaction R01325 (ACO1, ACO2), as in step 2 of reaction sequence 2. Then: Reaction R01900 (ACO1, ACO2), as in step 2 of reaction sequence 2. Alternatively: Reaction R01324 (ACO1, ACO2), as in step 2 of reaction sequence 2.
Step 3: Isocitrate => 2-Oxoglutarate. Reaction R01899 (IDH1, IDH2), as in step 3 of reaction sequence 2. Then: Reaction R00268 (IDH1, IDH2), as in step 3 of reaction sequence 2. Alternatively: Reaction R00267 (IDH1, IDH2), as in step 3 of reaction sequence 2. Alternatively: Reaction R00709 (IDH3A, IDH3B), as in step 3 of reaction sequence 2.
Step 4: 2-Oxoglutarate + Enzyme N6-(lipoyl)lysine => [Dihydrolipoyllysine-residue succinyltransferase] S-succinyldihydrolipoyllysine. 2-Oxoglutarate + Thiamin diphosphate <=> 3-Carboxy-1-hydroxypropyl-ThPP + CO2 (R00621, EC 1.2.4.2). Catalysed by 2-oxoglutarate dehydrogenase E1 component: OGDHL (134163716), OGDH (134173375). Then: 3-Carboxy-1-hydroxypropyl-ThPP + Enzyme N6-(lipoyl)lysine <=> [Dihydrolipoyllysine-residue succinyltransferase] S-succinyldihydrolipoyllysine + Thiamin diphosphate (R03316, EC 1.2.4.2). Catalysed by 2-oxoglutarate dehydrogenase E1 component: OGDHL, OGDH. Alternatively: 2-Oxoglutarate + Enzyme N6-(lipoyl)lysine <=> [Dihydrolipoyllysine-residue succinyltransferase] S-succinyldihydrolipoyllysine + CO2 (R01700, EC 1.2.4.2). Catalysed by 2-oxoglutarate dehydrogenase E1 component: OGDHL, OGDH.
Step 5: [Dihydrolipoyllysine-residue succinyltransferase] S-succinyldihydrolipoyllysine => Succinyl-CoA + Enzyme N6-(dihydrolipoyl)lysine. Succinyl-CoA + Enzyme N6-(dihydrolipoyl)lysine <=> CoA + [Dihydrolipoyllysine-residue succinyltransferase] S-succinyldihydrolipoyllysine (R02570, EC 2.3.1.61). Catalysed by 2-oxoglutarate dehydrogenase E2 component (dihydrolipoamide succinyltransferase): DLST (134166492).
Step 6: Enzyme N6-(dihydrolipoyl)lysine => Enzyme N6-(lipoyl)lysine. Enzyme N6-(dihydrolipoyl)lysine + NAD+ <=> Enzyme N6-(lipoyl)lysine + NADH + H+ (R07618, EC 1.8.1.4). Catalysed by dihydrolipoyl dehydrogenase: DLD (134173858).
Step 7: Succinyl-CoA <=> Succinate. GTP + Succinate + CoA <=> GDP + Orthophosphate + Succinyl-CoA (R00432, EC 6.2.1.4). Catalysed by succinyl-CoA synthetase alpha subunit: SUCLG1 (134166573); succinyl-CoA synthetase beta subunit: SUCLA2 (134157909), SUCLG2 (134169580). Alternatively: ITP + Succinate + CoA <=> IDP + Orthophosphate + Succinyl-CoA (R00727, EC 6.2.1.4). Catalysed by succinyl-CoA synthetase alpha subunit: SUCLG1; succinyl-CoA synthetase beta subunit: SUCLA2, SUCLG2.
Step 8: Succinate <=> Fumarate. Quinone + Succinate <=> Hydroquinone + Fumarate (R02164, EC 1.3.5.1). Catalysed by succinate dehydrogenase (ubiquinone) cytochrome b560 subunit: SDHC (134170859).
Step 9: Fumarate <=> (S)-Malate. (S)-Malate <=> Fumarate + H2O (R01082, EC 4.2.1.2). Catalysed by fumarate hydratase, class II: FH (134159731).
Step 10: (S)-Malate <=> Oxaloacetate. (S)-Malate + NAD+ <=> Oxaloacetate + NADH + H+ (R00342, EC 1.1.1.37). Catalysed by malate dehydrogenase: MDH2 (134161747).

## Reaction sequence 5 (genes listed for only part of it)
Step 1: Propanoyl-CoA => Propenoyl-CoA. Propanoyl-CoA + Oxygen <=> Propenoyl-CoA + Hydrogen peroxide (R12356, EC 1.3.3.6). Catalysed by acyl-CoA oxidase: ACOX1 (134170648), ACOX3 (134174113).
Step 2: Propenoyl-CoA => 3-Hydroxypropionyl-CoA. 3-Hydroxypropionyl-CoA <=> Propenoyl-CoA + H2O (R03045, EC 4.2.1.17). Catalysed by enoyl-CoA hydratase: ECHS1 (134155714).
Step 3: 3-Hydroxypropionyl-CoA => 3-Hydroxypropanoate. 3-Hydroxypropanoate + CoA <=> 3-Hydroxypropionyl-CoA + H2O (R03158, EC 3.1.2.4). Catalysed by 3-hydroxyisobutyryl-CoA hydrolase: HIBCH (134159276).
Step 4: 3-Hydroxypropanoate => 3-Oxopropanoate. Reaction R01608.
Step 5: 3-Oxopropanoate => Acetyl-CoA. 3-Oxopropanoate + CoA + NAD+ <=> Acetyl-CoA + CO2 + NADH + H+ (R00705, EC 1.2.1.18, 1.2.1.27). Catalysed by malonate-semialdehyde dehydrogenase (acetylating) / methylmalonate-semialdehyde dehydrogenase: ALDH6A1 (134166274). Alternatively: 3-Oxopropanoate + CoA + NADP+ <=> Acetyl-CoA + CO2 + NADPH + H+ (R00706, EC 1.2.1.18). Catalysed by malonate-semialdehyde dehydrogenase (acetylating) / methylmalonate-semialdehyde dehydrogenase: ALDH6A1.

## Reaction sequence 6 (genes listed for only part of it)
Step 1: Glycine + Lipoylprotein => [Protein]-S8-aminomethyldihydrolipoyllysine + CO2. Reaction R03425.
Step 2: [Protein]-S8-aminomethyldihydrolipoyllysine + Tetrahydrofolate <=> Dihydrolipoylprotein + 5,10-Methylenetetrahydrofolate + Ammonia (R04125, EC 2.1.2.10). Catalysed by glycine cleavage system T protein (aminomethyltransferase): AMT (134159338).
Step 3: Dihydrolipoylprotein => Lipoylprotein. Dihydrolipoylprotein + NAD+ <=> Lipoylprotein + NADH + H+ (R03815, EC 1.8.1.4). Catalysed by dihydrolipoyl dehydrogenase: DLD.
Step 4: From the substrate of step 2: Glycine + Tetrahydrofolate => Ammonia + 5,10-Methylenetetrahydrofolate. Glycine + Tetrahydrofolate + NAD+ <=> 5,10-Methylenetetrahydrofolate + Ammonia + CO2 + NADH + H+ (R01221, EC 1.4.1.27). Catalysed by dihydrolipoyl dehydrogenase: DLD; glycine cleavage system T protein (aminomethyltransferase): AMT.

## Reaction sequence 7 (genes listed for only part of it)
Step 1: 3-Phospho-D-glycerate => 3-Phosphonooxypyruvate. Reaction R01513.
Step 2: 3-Phosphonooxypyruvate => O-Phospho-L-serine. O-Phospho-L-serine + 2-Oxoglutarate <=> 3-Phosphonooxypyruvate + L-Glutamate (R04173, EC 2.6.1.52). Catalysed by phosphoserine aminotransferase: PSAT1 (134175224).
Step 3: O-Phospho-L-serine => L-Serine. O-Phospho-L-serine + H2O <=> L-Serine + Orthophosphate (R00582, EC 3.1.3.3). Catalysed by phosphoserine phosphatase: PSPH (134162814).

## Reaction sequence 8 (genes listed for only part of it)
Step 1: beta-D-Glucose 6-phosphate => D-Glucono-1,5-lactone 6-phosphate. Reaction R02736 or R10907.
Step 2: D-Glucono-1,5-lactone 6-phosphate => 6-Phospho-D-gluconate. Reaction R02035.
Step 3: 6-Phospho-D-gluconate => D-Ribulose 5-phosphate. 6-Phospho-D-gluconate + NADP+ <=> D-Ribulose 5-phosphate + CO2 + NADPH + H+ (R01528, EC 1.1.1.44). Catalysed by 6-phosphogluconate dehydrogenase: PGD (134156481). Alternatively: 6-Phospho-D-gluconate + NAD+ <=> D-Ribulose 5-phosphate + CO2 + NADH + H+ (R10221, EC 1.1.1.343). Catalysed by 6-phosphogluconate dehydrogenase: PGD.

## Reaction sequence 9 (genes listed for only part of it)
Step 1: Propanoyl-CoA => (S)-Methylmalonyl-CoA. ATP + Propanoyl-CoA + HCO3- <=> ADP + Orthophosphate + (S)-Methylmalonyl-CoA (R01859, EC 6.4.1.3). Catalysed by propionyl-CoA carboxylase alpha subunit: PCCA (134166736); propionyl-CoA carboxylase beta subunit: PCCB (134157544).
Step 2: (S)-Methylmalonyl-CoA => (R)-Methylmalonyl-CoA. Reaction R02765.
Step 3: (R)-Methylmalonyl-CoA <=> Succinyl-CoA (R00833, EC 5.4.99.2). Catalysed by methylmalonyl-CoA mutase: MMUT (134173963).

## Further reactions
Crotonoyl-CoA <=> (S)-3-Hydroxybutanoyl-CoA. (S)-3-Hydroxybutanoyl-CoA <=> Crotonoyl-CoA + H2O (R03026, EC 4.2.1.17). Catalysed by enoyl-CoA hydratase: ECHS1.
D-Erythrose 4-phosphate + Glycerone phosphate => Sedoheptulose 1,7-bisphosphate. Sedoheptulose 1,7-bisphosphate <=> Glycerone phosphate + D-Erythrose 4-phosphate (R01829, EC 4.1.2.13). Catalysed by fructose-bisphosphate aldolase, class I: ALDOB, ALDOC.
D-Ribose 5-phosphate <=> D-Ribulose 5-phosphate (R01056, EC 5.3.1.6). Catalysed by ribose 5-phosphate isomerase A: RPIA (134166571).
Pyruvate => Oxaloacetate. ATP + Pyruvate + HCO3- <=> ADP + Orthophosphate + Oxaloacetate (R00344, EC 6.4.1.1). Catalysed by pyruvate carboxylase: PC (134170768).
2-Phosphoglycolate => Glycolate. 2-Phosphoglycolate + H2O <=> Glycolate + Orthophosphate (R01334, EC 3.1.3.18). Catalysed by phosphoglycolate phosphatase: PGP (134161712).
Hydrogen peroxide => Oxygen. 2 Hydrogen peroxide <=> Oxygen + 2 H2O (R00009, EC 1.11.1.6). Catalysed by catalase: CAT (134165306).
Glyoxylate + L-Glutamate => 2-Oxoglutarate + Glycine. Glycine + 2-Oxoglutarate <=> Glyoxylate + L-Glutamate (R00372, EC 2.6.1.44). Catalysed by alanine-glyoxylate transaminase / (R)-3-amino-2-methylpropionate-pyruvate transaminase: AGXT2 (134160683); alanine-glyoxylate transaminase / serine-glyoxylate transaminase / serine-pyruvate transaminase: AGXT (134159785).
Glyoxylate => Glycine. L-Alanine + Glyoxylate <=> Pyruvate + Glycine (R00369, EC 2.6.1.44). Catalysed by alanine-glyoxylate transaminase / (R)-3-amino-2-methylpropionate-pyruvate transaminase: AGXT2; alanine-glyoxylate transaminase / serine-glyoxylate transaminase / serine-pyruvate transaminase: AGXT.
L-Serine + Glyoxylate <=> Hydroxypyruvate + Glycine (R00588, EC 2.6.1.45). Catalysed by alanine-glyoxylate transaminase / serine-glyoxylate transaminase / serine-pyruvate transaminase: AGXT.
Oxaloacetate <=> L-Aspartate. L-Aspartate + 2-Oxoglutarate <=> Oxaloacetate + L-Glutamate (R00355, EC 2.6.1.1). Catalysed by aspartate aminotransferase, mitochondrial: GOT2 (134164925).
Acetate => Acetyl-CoA. ATP + Acetate + CoA <=> AMP + Diphosphate + Acetyl-CoA (R00235, EC 6.2.1.1). Catalysed by acetyl-CoA synthetase: ACSS2 (134156221), ACSS1 (134157203).
Glycerone => Glycerone phosphate. ATP + Glycerone <=> ADP + Glycerone phosphate (R01011, EC 2.7.1.29). Catalysed by triose/dihydroxyacetone kinase / FAD-AMP lyase (cyclizing): TKFC (134173285).
D-Ribose 5-phosphate <=> 5-Phospho-alpha-D-ribose 1-diphosphate. ATP + D-Ribose 5-phosphate <=> AMP + 5-Phospho-alpha-D-ribose 1-diphosphate (R01049, EC 2.7.6.1). Catalysed by ribose-phosphate pyrophosphokinase: PRPS2 (134156045), PRPS1 (134175028).
2-Oxoglutarate <=> L-Glutamate. L-Glutamate + NADP+ + H2O <=> 2-Oxoglutarate + Ammonia + NADPH + H+ (R00248, EC 1.4.1.3). Catalysed by glutamate dehydrogenase (NAD(P)+): GLUD1 (134163721).
Pyruvate => Acetyl-CoA. Pyruvate + CoA + NAD+ <=> Acetyl-CoA + CO2 + NADH + H+ (R00209, EC 1.2.1.104). Catalysed by pyruvate dehydrogenase E1 component subunit beta: PDHB (134169548); dihydrolipoyl dehydrogenase: DLD; pyruvate dehydrogenase E2 component (dihydrolipoyllysine-residue acetyltransferase): DLAT (134158588).
Butanoyl-CoA => Crotonoyl-CoA. Butanoyl-CoA + FAD <=> FADH2 + Crotonoyl-CoA (R01175, EC 1.3.3.6). Catalysed by acyl-CoA oxidase: ACOX1, ACOX3.
2-Oxoglutarate => Succinyl-CoA. 2-Oxoglutarate + CoA + NAD+ <=> Succinyl-CoA + CO2 + NADH + H+ (R08549, EC 1.2.1.105). Catalysed by 2-oxoglutarate dehydrogenase E1 component: OGDHL, OGDH; dihydrolipoyl dehydrogenase: DLD; 2-oxoglutarate dehydrogenase E2 component (dihydrolipoamide succinyltransferase): DLST.
L-Serine => Ammonia + Pyruvate. L-Serine <=> Pyruvate + Ammonia (R00220, EC 4.3.1.19). Catalysed by threonine dehydratase: 134160888.
D-Gluconic acid => 6-Phospho-D-gluconate. ATP + D-Gluconic acid <=> ADP + 6-Phospho-D-gluconate (R01737, EC 2.7.1.12). Catalysed by gluconokinase: IDNK (134175156).
D-Glucono-1,5-lactone => D-Gluconic acid. D-Glucono-1,5-lactone + H2O <=> D-Gluconic acid (R01519, EC 3.1.1.17). Catalysed by gluconolactonase: RGN (134168671), 134168672.

The pathway described above: Carbon metabolism - Pezoporus occidentalis (night parrot)
KEGG pathway pocc01200
Class: Pathway map

Carbon metabolism is the most basic aspect of life. This map presents an overall view of central carbon metabolism, where the number of carbons is shown for each compound denoted by a circle, excluding a cofactor (CoA, CoM, THF, or THMPT) that is replaced by an asterisk. The map contains carbon utilization pathways of glycolysis (map00010), pentose phosphate pathway (map00030), and citrate cycle (map00020), and six known carbon fixation pathways (map00710 and map00720) as well as some pathways of methane metabolism (map00680). The six carbon fixation pathways are: (1) reductive pentose phosphate cycle (Calvin cycle) in plants and cyanobacteria that perform oxygenic photosynthesis, (2) reductive citrate cycle in photosynthetic green sulfur bacteria and some chemolithoautotrophs, (3) 3-hydroxypropionate bi-cycle in photosynthetic green nonsulfur bacteria, two variants of 4-hydroxybutyrate pathways in Crenarchaeota called (4) hydroxypropionate-hydroxybutyrate cycle and (5) dicarboxylate-hydroxybutyrate cycle, and (6) reductive acetyl-CoA pathway in methanogenic bacteria.

## Modules complete in this genome
Citrate cycle, first carbon oxidation, oxaloacetate => 2-oxoglutarate (M00010)
Glycolysis, core module involving three-carbon compounds (M00002)
PRPP biosynthesis, ribose-5P => PRPP (M00005)
Pentose phosphate pathway, non-oxidative phase, fructose-6P => ribose-5P (M00007)
